One subsystem of Leptolyngbya_sp.O-77 (paromita98/RECONSTRUCTION-OF-GENOME-SCALE-METABOLIC-MODEL), a genome-scale metabolic model of an organism or community that the file does not name: 13 reactions and 6 genes.

1. ATP:D-glucose 6-phosphotransferase, EC 2.7.1.1, 2.7.1.2
   D-Glucose + ATP → H+ + ADP + D-glucose-6-phosphate  (cytosol)
   Genes: NZ_AP017367_1_584197_585234
   KEGG R00299; MetaNetX MNXR100612

2. D-glucose-6-phosphate aldose-ketose-isomerase, EC 5.3.1.9
   D-glucose-6-phosphate ⇌ D-fructose-6-phosphate  (cytosol)
   Genes: NZ_AP017367_1_1253270_1251738
   KEGG R00771; MetaNetX MNXR106678

3. beta-D-Glucose 6-phosphate ketol-isomerase, EC 5.3.1.9
   beta-D-Glucose 6-phosphate ⇌ D-fructose-6-phosphate  (cytosol)
   Genes: NZ_AP017367_1_1253270_1251738

4. alpha-D-Glucose 6-phosphate ketol-isomerase, EC 5.3.1.9
   D-glucose-6-phosphate ⇌ beta-D-Glucose 6-phosphate  (cytosol)
   Genes: NZ_AP017367_1_1253270_1251738

5. D-glucosamine-6-phosphate aminohydrolase (ketol isomerizing), EC 3.5.99.6, 5.3.1.10
   H2O + D-Glucosamine phosphate → NH3 + D-fructose-6-phosphate  (cytosol)
   Genes: NZ_AP017367_1_431364_432134
   KEGG R00765; MetaNetX MNXR99905

6. ATP:beta-D-glucose 6-phosphotransferase, EC 2.7.1.1, 2.7.1.2
   beta-D-Glucose + ATP → H+ + ADP + beta-D-Glucose 6-phosphate  (cytosol)
   Genes: NZ_AP017367_1_584197_585234
   KEGG R01600; MetaNetX MNXR107081

7. Acetyl-CoA:D-glucosamine-6-phosphate N-acetyltransferase, EC 2.3.1.4
   Acetyl-CoA + D-Glucosamine phosphate → H+ + CoA + N-Acetyl-D-glucosamine 6-phosphate  (cytosol)
   KEGG R02058; MetaNetX MNXR95248

8. N-Acetyl-D-glucosamine 1-phosphate 1,6-phosphomutase, EC 5.4.2.3, 2.7.5.2
   N-Acetyl-D-glucosamine 6-phosphate ⇌ N-Acetyl-D-glucosamine1-phosphate  (cytosol)
   Genes: NZ_AP017367_1_300004_301347

9. UTP:N-acetyl-alpha-D-glucosamine-1-phosphate uridylyltransferase, EC 2.7.7.23
   UTP + N-Acetyl-D-glucosamine1-phosphate ⇌ PPi + UDP-N-acetylglucosamine  (cytosol)
   Genes: NZ_AP017367_1_1589609_1590928

10. UDP-N-acetyl-D-glucosamine 4-epimerase, EC 5.1.3.2
   UDP-N-acetylglucosamine ⇌ UDP-N-acetyl-D-galactosamine  (cytosol)
   Genes: NZ_AP017367_1_220727_221689
   KEGG R00418; MetaNetX MNXR105027

11. D-glucosamine-6-phosphate aminohydrolase (ketol isomerizing), EC 3.5.99.6, 5.3.1.10
   H2O + D-Glucosamine phosphate → NH3 + 6-O-phosphonato-beta-D-fructofuranose  (cytosol)
   Genes: NZ_AP017367_1_431364_432134

12. alpha-D-Glucose 6-phosphate ketol-isomerase, EC 5.3.1.9
   6-O-phosphonato-alpha-D-glucopyranose ⇌ 6-O-phosphonato-beta-D-fructofuranose  (cytosol)
   Genes: NZ_AP017367_1_1253270_1251738

13. ATP:alpha-D-glucose 6-phosphotransferase, EC 2.7.1.1, 2.7.1.2
   ATP + ALPHA-D-GLUCOSE → H+ + ADP + 6-O-phosphonato-alpha-D-glucopyranose  (cytosol)
   Genes: NZ_AP017367_1_584197_585234

Genes: NZ_AP017367_1_584197_585234, NZ_AP017367_1_1589609_1590928, NZ_AP017367_1_220727_221689, NZ_AP017367_1_431364_432134, NZ_AP017367_1_1253270_1251738, NZ_AP017367_1_300004_301347

Subsystem: UDP-N-acetyl-D-galactosamine biosynthesis II